KB1 (AGStecher/OMM12-Resource): glucosylglycerol biosynthesis
Organism: Enterococcus faecalis
7 reactions and 3 genes.

reaction | equation | compartment | EC | gene rule | PMID
rxn00611_c0: sn-Glycerol-3-phosphate:NAD+ 2-oxidoreductase | H+ + NADH + Glycerone-phosphate => NAD + Glycerol-3-phosphate | cytosol | 1.1.1.8 | QQR12355_1 | -
rxn00612_c0: sn-Glycerol-3-phosphate:NADP+ 2-oxidoreductase | H+ + NADPH + Glycerone-phosphate => NADP + Glycerol-3-phosphate | cytosol | 1.1.1.94 | QQR12355_1 | -
rxn00704_c0: alpha-D-Glucose 1-phosphate 1,6-phosphomutase | Glucose-1-phosphate <=> D-glucose-6-phosphate | cytosol | 5.4.2.2, 2.7.5.1 | QQR12688_1 | -
rxn00778_c0: D-Ribose 1,5-phosphomutase | Ribose 1-phosphate <=> ribose-5-phosphate | cytosol | 5.4.2.7, 2.7.5.6 | QQR11020_1 or QQR12688_1 | -
rxn02379_c0: alpha-D-Hexose 1-phosphate 1,6-phosphomutase | alpha-D-Hexose 1-phosphate <=> alpha-D-Hexose 6-phosphate | cytosol | 5.4.2.2, 2.7.5.1 | QQR12688_1 | -
rxn12204_c0: alpha-D-glucose 1,6-phosphomutase | Glucose-1-phosphate <=> beta-D-Glucose 6-phosphate | cytosol | 5.4.2.2, 2.7.5.1 | QQR12688_1 | -
rxn15115_c0: D-Ribose 1,5-phosphomutase | Ribose 1-phosphate <=> alpha-D-Ribose 5-phosphate | cytosol | 5.4.2.7, 2.7.5.6 | QQR11020_1 or QQR12688_1 | -